A KEGG organism pathway
Organism: Paenibacillus sp. FA6 (Prokaryotes > Bacteria > Bacilli > Paenibacillus)
Derived from the reference map by orthology, which does not show that the pathway is active here.
Only part of this genome's gene assignments is listed here.

[Reactions]
- Acetyl-CoA <=> Malonyl-CoA. ATP + Acetyl-CoA + HCO3- <=> ADP + Orthophosphate + Malonyl-CoA (R00742, EC 6.4.1.2). Catalysed by acetyl-CoA carboxylase, biotin carboxylase subunit: accC (ACP8HI_12605).

The pathway described above: Fatty acid biosynthesis - Paenibacillus sp. FA6
KEGG pathway pafa00061
Class: Metabolism > Lipid metabolism
